Pathway: Fatty acid biosynthesis - Yersinia enterocolitica subsp. enterocolitica 8081 (serotype 0:8)
KEGG pathway yen00061
Organism: Yersinia enterocolitica subsp. enterocolitica 8081 (serotype 0:8) (Prokaryotes > Bacteria > Enterobacteria > Yersinia)
Genes are placed on KEGG's reference pathway by orthology. The organism may not use every step.
Class: Metabolism > Lipid metabolism

Fatty acid biosynthesis, elongation (module M00083, complete in this genome)
1) Acetyl-[acyl-carrier protein] + Malonyl-[acyl-carrier protein] => Acetoacetyl-[acp]. Acetyl-[acyl-carrier protein] + Malonyl-[acyl-carrier protein] <=> Acetoacetyl-[acp] + CO2 + Acyl-carrier protein (R04355, EC 2.3.1.179, 2.3.1.41). Catalysed by 3-oxoacyl-[acyl-carrier-protein] synthase I: YE0908, fabB (YE1287); 3-oxoacyl-[acyl-carrier-protein] synthase II: YE0795, fabF (YE0911), YE1576, fabF (YE1637).
2) Acetoacetyl-[acp] <=> (3R)-3-Hydroxybutanoyl-[acyl-carrier protein]. (3R)-3-Hydroxybutanoyl-[acyl-carrier protein] + NADP+ <=> Acetoacetyl-[acp] + NADPH + H+ (R04533, EC 1.1.1.100). Catalysed by 3-oxoacyl-[acyl-carrier protein] reductase: YE0798, fabG (YE0910), fabG (YE1635), YE2069.
3) (3R)-3-Hydroxybutanoyl-[acyl-carrier protein] <=> But-2-enoyl-[acyl-carrier protein]. (3R)-3-Hydroxybutanoyl-[acyl-carrier protein] <=> But-2-enoyl-[acyl-carrier protein] + H2O (R04428, EC 4.2.1.59). Catalysed by 3-hydroxyacyl-[acyl-carrier protein] dehydratase / trans-2-decenoyl-[acyl-carrier protein] isomerase: fabA (YE1578); 3-hydroxyacyl-[acyl-carrier-protein] dehydratase: fabZ (YE3273).
4) But-2-enoyl-[acyl-carrier protein] <=> Butyryl-[acp]. Butyryl-[acp] + NAD+ <=> But-2-enoyl-[acyl-carrier protein] + NADH + H+ (R04429, EC 1.3.1.9). Catalysed by enoyl-[acyl-carrier protein] reductase / trans-2-enoyl-CoA reductase (NAD+): YE4179.
5) Butyryl-[acp] + Malonyl-[acyl-carrier protein] => 3-Oxohexanoyl-[acp]. Butyryl-[acp] + Malonyl-[acyl-carrier protein] <=> 3-Oxohexanoyl-[acp] + CO2 + Acyl-carrier protein (R04952, EC 2.3.1.179, 2.3.1.41). Catalysed by 3-oxoacyl-[acyl-carrier-protein] synthase I: YE0908, fabB; 3-oxoacyl-[acyl-carrier-protein] synthase II: YE0795, fabF, YE1576.
6) 3-Oxohexanoyl-[acp] <=> (3R)-3-Hydroxyhexanoyl-[acyl-carrier protein]. (3R)-3-Hydroxyhexanoyl-[acyl-carrier protein] + NADP+ <=> 3-Oxohexanoyl-[acp] + NADPH + H+ (R04953, EC 1.1.1.100). Catalysed by 3-oxoacyl-[acyl-carrier protein] reductase: YE0798, fabG, YE2069.
7) (3R)-3-Hydroxyhexanoyl-[acyl-carrier protein] <=> trans-Hex-2-enoyl-[acp]. (3R)-3-Hydroxyhexanoyl-[acyl-carrier protein] <=> trans-Hex-2-enoyl-[acp] + H2O (R04954, EC 4.2.1.59). Catalysed by 3-hydroxyacyl-[acyl-carrier protein] dehydratase / trans-2-decenoyl-[acyl-carrier protein] isomerase: fabA; 3-hydroxyacyl-[acyl-carrier-protein] dehydratase: fabZ.
8) trans-Hex-2-enoyl-[acp] <=> Hexanoyl-[acp]. Hexanoyl-[acp] + NAD+ <=> trans-Hex-2-enoyl-[acp] + NADH + H+ (R04955, EC 1.3.1.9). Catalysed by enoyl-[acyl-carrier protein] reductase / trans-2-enoyl-CoA reductase (NAD+): YE4179.
9) Hexanoyl-[acp] + Malonyl-[acyl-carrier protein] => 3-Oxooctanoyl-[acp]. Hexanoyl-[acp] + Malonyl-[acyl-carrier protein] <=> 3-Oxooctanoyl-[acp] + CO2 + Acyl-carrier protein (R04957, EC 2.3.1.179, 2.3.1.41). Catalysed by 3-oxoacyl-[acyl-carrier-protein] synthase I: YE0908, fabB; 3-oxoacyl-[acyl-carrier-protein] synthase II: YE0795, fabF, YE1576.
10) 3-Oxooctanoyl-[acp] <=> (3R)-3-Hydroxyoctanoyl-[acyl-carrier protein]. (3R)-3-Hydroxyoctanoyl-[acyl-carrier protein] + NADP+ <=> 3-Oxooctanoyl-[acp] + NADPH + H+ (R04536, EC 1.1.1.100). Catalysed by 3-oxoacyl-[acyl-carrier protein] reductase: YE0798, fabG, YE2069.
11) (3R)-3-Hydroxyoctanoyl-[acyl-carrier protein] <=> trans-Oct-2-enoyl-[acp]. (3R)-3-Hydroxyoctanoyl-[acyl-carrier protein] <=> trans-Oct-2-enoyl-[acp] + H2O (R04537, EC 4.2.1.59). Catalysed by 3-hydroxyacyl-[acyl-carrier protein] dehydratase / trans-2-decenoyl-[acyl-carrier protein] isomerase: fabA; 3-hydroxyacyl-[acyl-carrier-protein] dehydratase: fabZ.
12) trans-Oct-2-enoyl-[acp] <=> Octanoyl-[acp]. Octanoyl-[acp] + NAD+ <=> trans-Oct-2-enoyl-[acp] + NADH + H+ (R04958, EC 1.3.1.9). Catalysed by enoyl-[acyl-carrier protein] reductase / trans-2-enoyl-CoA reductase (NAD+): YE4179.
13) Octanoyl-[acp] + Malonyl-[acyl-carrier protein] => 3-Oxodecanoyl-[acp]. Octanoyl-[acp] + Malonyl-[acyl-carrier protein] <=> 3-Oxodecanoyl-[acp] + CO2 + Acyl-carrier protein (R04960, EC 2.3.1.179, 2.3.1.41). Catalysed by 3-oxoacyl-[acyl-carrier-protein] synthase I: YE0908, fabB; 3-oxoacyl-[acyl-carrier-protein] synthase II: YE0795, fabF, YE1576.
14) 3-Oxodecanoyl-[acp] <=> (3R)-3-Hydroxydecanoyl-[acyl-carrier protein]. (3R)-3-Hydroxydecanoyl-[acyl-carrier protein] + NADP+ <=> 3-Oxodecanoyl-[acp] + NADPH (R04534, EC 1.1.1.100). Catalysed by 3-oxoacyl-[acyl-carrier protein] reductase: YE0798, fabG, YE2069.
15) (3R)-3-Hydroxydecanoyl-[acyl-carrier protein] <=> trans-Dec-2-enoyl-[acp]. (3R)-3-Hydroxydecanoyl-[acyl-carrier protein] <=> trans-Dec-2-enoyl-[acp] + H2O (R04535, EC 4.2.1.59). Catalysed by 3-hydroxyacyl-[acyl-carrier protein] dehydratase / trans-2-decenoyl-[acyl-carrier protein] isomerase: fabA; 3-hydroxyacyl-[acyl-carrier-protein] dehydratase: fabZ.
16) trans-Dec-2-enoyl-[acp] <=> Decanoyl-[acp]. Decanoyl-[acp] + NAD+ <=> trans-Dec-2-enoyl-[acp] + NADH + H+ (R04961, EC 1.3.1.9). Catalysed by enoyl-[acyl-carrier protein] reductase / trans-2-enoyl-CoA reductase (NAD+): YE4179.
17) Decanoyl-[acp] + Malonyl-[acyl-carrier protein] => 3-Oxododecanoyl-[acp]. Decanoyl-[acp] + Malonyl-[acyl-carrier protein] <=> 3-Oxododecanoyl-[acp] + CO2 + Acyl-carrier protein (R04963, EC 2.3.1.179, 2.3.1.41). Catalysed by 3-oxoacyl-[acyl-carrier-protein] synthase I: YE0908, fabB; 3-oxoacyl-[acyl-carrier-protein] synthase II: YE0795, fabF, YE1576.
18) 3-Oxododecanoyl-[acp] <=> (3R)-3-Hydroxydodecanoyl-[acyl-carrier protein]. (3R)-3-Hydroxydodecanoyl-[acyl-carrier protein] + NADP+ <=> 3-Oxododecanoyl-[acp] + NADPH + H+ (R04964, EC 1.1.1.100). Catalysed by 3-oxoacyl-[acyl-carrier protein] reductase: YE0798, fabG, YE2069.
19) (3R)-3-Hydroxydodecanoyl-[acyl-carrier protein] <=> trans-Dodec-2-enoyl-[acp]. (3R)-3-Hydroxydodecanoyl-[acyl-carrier protein] <=> trans-Dodec-2-enoyl-[acp] + H2O (R04965, EC 4.2.1.59). Catalysed by 3-hydroxyacyl-[acyl-carrier protein] dehydratase / trans-2-decenoyl-[acyl-carrier protein] isomerase: fabA; 3-hydroxyacyl-[acyl-carrier-protein] dehydratase: fabZ.
20) trans-Dodec-2-enoyl-[acp] <=> Dodecanoyl-[acyl-carrier protein]. Dodecanoyl-[acyl-carrier protein] + NAD+ <=> trans-Dodec-2-enoyl-[acp] + NADH + H+ (R04724, EC 1.3.1.9). Catalysed by enoyl-[acyl-carrier protein] reductase / trans-2-enoyl-CoA reductase (NAD+): YE4179.
21) Dodecanoyl-[acyl-carrier protein] + Malonyl-[acyl-carrier protein] => 3-Oxotetradecanoyl-[acp]. Dodecanoyl-[acyl-carrier protein] + Malonyl-[acyl-carrier protein] <=> 3-Oxotetradecanoyl-[acp] + CO2 + Acyl-carrier protein (R04726, EC 2.3.1.179, 2.3.1.41). Catalysed by 3-oxoacyl-[acyl-carrier-protein] synthase I: YE0908, fabB; 3-oxoacyl-[acyl-carrier-protein] synthase II: YE0795, fabF, YE1576.
22) 3-Oxotetradecanoyl-[acp] <=> (3R)-3-Hydroxytetradecanoyl-[acyl-carrier protein]. (3R)-3-Hydroxytetradecanoyl-[acyl-carrier protein] + NADP+ <=> 3-Oxotetradecanoyl-[acp] + NADPH + H+ (R04566, EC 1.1.1.100). Catalysed by 3-oxoacyl-[acyl-carrier protein] reductase: YE0798, fabG, YE2069.
23) (3R)-3-Hydroxytetradecanoyl-[acyl-carrier protein] <=> trans-Tetradec-2-enoyl-[acp]. (3R)-3-Hydroxytetradecanoyl-[acyl-carrier protein] <=> trans-Tetradec-2-enoyl-[acp] + H2O (R04568, EC 4.2.1.59). Catalysed by 3-hydroxyacyl-[acyl-carrier protein] dehydratase / trans-2-decenoyl-[acyl-carrier protein] isomerase: fabA; 3-hydroxyacyl-[acyl-carrier-protein] dehydratase: fabZ.
24) trans-Tetradec-2-enoyl-[acp] <=> Tetradecanoyl-[acp]. Tetradecanoyl-[acp] + NAD+ <=> trans-Tetradec-2-enoyl-[acp] + NADH + H+ (R04966, EC 1.3.1.9). Catalysed by enoyl-[acyl-carrier protein] reductase / trans-2-enoyl-CoA reductase (NAD+): YE4179.
25) Tetradecanoyl-[acp] + Malonyl-[acyl-carrier protein] => 3-Oxohexadecanoyl-[acp]. Tetradecanoyl-[acp] + Malonyl-[acyl-carrier protein] <=> 3-Oxohexadecanoyl-[acp] + CO2 + Acyl-carrier protein (R04968, EC 2.3.1.179, 2.3.1.41). Catalysed by 3-oxoacyl-[acyl-carrier-protein] synthase I: YE0908, fabB; 3-oxoacyl-[acyl-carrier-protein] synthase II: YE0795, fabF, YE1576.
26) 3-Oxohexadecanoyl-[acp] <=> (3R)-3-Hydroxypalmitoyl-[acyl-carrier protein]. (3R)-3-Hydroxypalmitoyl-[acyl-carrier protein] + NADP+ <=> 3-Oxohexadecanoyl-[acp] + NADPH + H+ (R04543, EC 1.1.1.100). Catalysed by 3-oxoacyl-[acyl-carrier protein] reductase: YE0798, fabG, YE2069.
27) (3R)-3-Hydroxypalmitoyl-[acyl-carrier protein] <=> trans-Hexadec-2-enoyl-[acp]. (3R)-3-Hydroxypalmitoyl-[acyl-carrier protein] <=> trans-Hexadec-2-enoyl-[acp] + H2O (R04544, EC 4.2.1.59). Catalysed by 3-hydroxyacyl-[acyl-carrier protein] dehydratase / trans-2-decenoyl-[acyl-carrier protein] isomerase: fabA; 3-hydroxyacyl-[acyl-carrier-protein] dehydratase: fabZ.
28) trans-Hexadec-2-enoyl-[acp] <=> Hexadecanoyl-[acp]. Hexadecanoyl-[acp] + NAD+ <=> trans-Hexadec-2-enoyl-[acp] + NADH + H+ (R04969, EC 1.3.1.9). Catalysed by enoyl-[acyl-carrier protein] reductase / trans-2-enoyl-CoA reductase (NAD+): YE4179.

Fatty acid biosynthesis, initiation (module M00082, complete in this genome)
1) Acetyl-CoA <=> Malonyl-CoA. ATP + Acetyl-CoA + HCO3- <=> ADP + Orthophosphate + Malonyl-CoA (R00742, EC 6.4.1.2). Catalysed by acetyl-CoA carboxylase, biotin carboxylase subunit: accC (YE3812); acetyl-CoA carboxylase carboxyl transferase subunit alpha: accA (YE3268); acetyl-CoA carboxylase carboxyl transferase subunit beta: accD (YE1311); acetyl-CoA carboxylase biotin carboxyl carrier protein: accB (YE3811).
2) Malonyl-CoA => Malonyl-[acyl-carrier protein]. Malonyl-CoA + Acyl-carrier protein <=> CoA + Malonyl-[acyl-carrier protein] (R01626, EC 2.3.1.39). Catalysed by [acyl-carrier-protein] S-malonyltransferase: fabD (YE1634).
3) From the substrate of step 1: Acetyl-CoA => Acetyl-[acyl-carrier protein]. Reaction R01624. No gene is listed for this step.
4) Acetyl-[acyl-carrier protein] + Malonyl-[acyl-carrier protein] => Acetoacetyl-[acp]. Reaction R04355 (YE0908, fabB, YE0795, fabF, YE1576), as in step 1 of module M00083.
Alternative to steps 3-4: Acetyl-CoA + Malonyl-[acyl-carrier protein] => Acetoacetyl-[acp]. Acetyl-CoA + Malonyl-[acyl-carrier protein] <=> Acetoacetyl-[acp] + CoA + CO2 (R10707, EC 2.3.1.180). Catalysed by 3-oxoacyl-[acyl-carrier-protein] synthase III: fabH (YE1633).

Further reactions
Hexadecanoic acid => Palmitoyl-CoA. ATP + Hexadecanoic acid + CoA <=> AMP + Palmitoyl-CoA + Diphosphate (R01280, EC 6.2.1.3). Catalysed by long-chain-fatty-acid---CoA ligase: YE0656, fadD (YE2375).
Acyl-[acyl-carrier protein] + Malonyl-[acyl-carrier protein] => 3-Oxoacyl-[acyl-carrier protein]. Acyl-[acyl-carrier protein] + Malonyl-[acyl-carrier protein] <=> 3-Oxoacyl-[acyl-carrier protein] + CO2 + Acyl-carrier protein (R02768, EC 2.3.1.179, 2.3.1.41). Catalysed by 3-oxoacyl-[acyl-carrier-protein] synthase I: YE0908, fabB; 3-oxoacyl-[acyl-carrier-protein] synthase II: YE0795, fabF, YE1576.
3-Oxoacyl-[acyl-carrier protein] <=> (3R)-3-Hydroxyacyl-[acyl-carrier protein]. (3R)-3-Hydroxyacyl-[acyl-carrier protein] + NADP+ <=> 3-Oxoacyl-[acyl-carrier protein] + NADPH + H+ (R02767, EC 1.1.1.100). Catalysed by 3-oxoacyl-[acyl-carrier protein] reductase: YE0798, fabG, YE2069.
(3R)-3-Hydroxyacyl-[acyl-carrier protein] <=> trans-2,3-Dehydroacyl-[acyl-carrier protein]. (3R)-3-Hydroxyacyl-[acyl-carrier protein] <=> trans-2,3-Dehydroacyl-[acyl-carrier protein] + H2O (R10208, EC 4.2.1.59). Catalysed by 3-hydroxyacyl-[acyl-carrier protein] dehydratase / trans-2-decenoyl-[acyl-carrier protein] isomerase: fabA; 3-hydroxyacyl-[acyl-carrier-protein] dehydratase: fabZ.
trans-2,3-Dehydroacyl-[acyl-carrier protein] <=> Acyl-[acyl-carrier protein]. Acyl-[acyl-carrier protein] + NAD+ <=> trans-2,3-Dehydroacyl-[acyl-carrier protein] + NADH + H+ (R01403, EC 1.3.1.9). Catalysed by enoyl-[acyl-carrier protein] reductase / trans-2-enoyl-CoA reductase (NAD+): YE4179.
Hexadecanoyl-[acp] + Malonyl-[acyl-carrier protein] => 3-Oxostearoyl-[acp]. Hexadecanoyl-[acp] + Malonyl-[acyl-carrier protein] <=> 3-Oxostearoyl-[acp] + Acyl-carrier protein + CO2 (R07762, EC 2.3.1.179, 2.3.1.41). Catalysed by 3-oxoacyl-[acyl-carrier-protein] synthase I: YE0908, fabB; 3-oxoacyl-[acyl-carrier-protein] synthase II: YE0795, fabF, YE1576.
3-Oxostearoyl-[acp] <=> (3R)-3-Hydroxyoctadecanoyl-[acyl-carrier protein]. 3-Oxostearoyl-[acp] + NADPH + H+ <=> (3R)-3-Hydroxyoctadecanoyl-[acyl-carrier protein] + NADP+ (R07763, EC 1.1.1.100). Catalysed by 3-oxoacyl-[acyl-carrier protein] reductase: YE0798, fabG, YE2069.
(3R)-3-Hydroxyoctadecanoyl-[acyl-carrier protein] <=> (2E)-Octadecenoyl-[acp]. (3R)-3-Hydroxyoctadecanoyl-[acyl-carrier protein] <=> (2E)-Octadecenoyl-[acp] + H2O (R07764, EC 2.3.1.-, 4.2.1.-). Catalysed by 3-hydroxyacyl-[acyl-carrier-protein] dehydratase: fabZ.
trans-Dec-2-enoyl-[acp] <=> cis-Dec-3-enoyl-[acp] (R07639, EC 5.3.3.14). Catalysed by 3-hydroxyacyl-[acyl-carrier protein] dehydratase / trans-2-decenoyl-[acyl-carrier protein] isomerase: fabA.
Long-chain fatty acid => Long-chain acyl-CoA. ATP + Long-chain fatty acid + CoA <=> AMP + Diphosphate + Long-chain acyl-CoA (R00390, EC 6.2.1.3). Catalysed by long-chain-fatty-acid---CoA ligase: YE0656, fadD.

Other genes on the map
YE0797: hypothetical protein [K02078]
YE0898: putative acyl carrier protein [K02078]
YE0899: putative acyl carrier protein [K02078]
acpP (YE1636): acyl carrier protein [K02078]
acpY (YE3533): hypothetical protein [K02078]

Compounds on the reference map, across all species
Acetyl-CoA; Malonyl-CoA; Palmitoyl-CoA; Acyl-[acyl-carrier protein]; Acyl-carrier protein; Hexadecanoic acid; Malonate; Long-chain fatty acid; 3-Oxoacyl-[acyl-carrier protein]; trans-2,3-Dehydroacyl-[acyl-carrier protein]; (9Z)-Octadecenoic acid; Oleoyl-[acyl-carrier protein]; Malonyl-[acyl-carrier protein]; (3R)-3-Hydroxyacyl-[acyl-carrier protein]; Octadecanoic acid; Decanoic acid; Dodecanoic acid; Long-chain acyl-CoA; Acetyl-[acyl-carrier protein]; Octadecanoyl-[acyl-carrier protein]; cis-Dec-3-enoyl-[acp]; But-2-enoyl-[acyl-carrier protein]; (3R)-3-Hydroxybutanoyl-[acyl-carrier protein]; (3R)-3-Hydroxydecanoyl-[acyl-carrier protein]; (3R)-3-Hydroxyoctanoyl-[acyl-carrier protein]; (3R)-3-Hydroxypalmitoyl-[acyl-carrier protein]; (3R)-3-Hydroxytetradecanoyl-[acyl-carrier protein]; Dodecanoyl-[acyl-carrier protein]; Acetoacetyl-[acp]; Butyryl-[acp]; 3-Oxohexanoyl-[acp]; (3R)-3-Hydroxyhexanoyl-[acyl-carrier protein]; trans-Hex-2-enoyl-[acp]; Hexanoyl-[acp]; 3-Oxooctanoyl-[acp]; trans-Oct-2-enoyl-[acp]; Octanoyl-[acp]; 3-Oxodecanoyl-[acp]; trans-Dec-2-enoyl-[acp]; Decanoyl-[acp]; 3-Oxododecanoyl-[acp]; (3R)-3-Hydroxydodecanoyl-[acyl-carrier protein]; trans-Dodec-2-enoyl-[acp]; 3-Oxotetradecanoyl-[acp]; trans-Tetradec-2-enoyl-[acp]; Tetradecanoyl-[acp]; 3-Oxohexadecanoyl-[acp]; trans-Hexadec-2-enoyl-[acp]; Hexadecanoyl-[acp]; Octanoic acid; Tetradecanoic acid; (9Z)-Hexadecenoic acid; 3-Oxostearoyl-[acp]; (3R)-3-Hydroxyoctadecanoyl-[acyl-carrier protein]; (2E)-Octadecenoyl-[acp]; Hexadecenoyl-[acyl-carrier protein]; Long-chain acyl-[acyl-carrier protein]; n-7 Unsaturated acyl-[acyl-carrier protein]

Modules complete in this genome
beta-Oxidation, acyl-CoA synthesis (M00086)
Fatty acid biosynthesis, initiation (M00082)
Fatty acid biosynthesis, elongation (M00083)

Related pathways
Citrate cycle (TCA cycle); Fatty acid degradation; beta-Alanine metabolism; Glycerolipid metabolism; Glycerophospholipid metabolism; Pyruvate metabolism; Lipoic acid metabolism
